Cholesterol metabolism in Megamonas funiformis YIT 11815
Subsystem of AGORA 1.03 Megamonas funiformis YIT 11815, a genome-scale metabolic model of Megamonas funiformis YIT 11815. It holds 4 reactions and 3 genes.

1. Dimethylallyltranstransferase (DMATT), EC 2.5.1.1
   Dimethylallyl diphosphate + Isopentenyl diphosphate -> Geranyl diphosphate + Diphosphate  (cytosol)
   Genes: g.27486.CDS.833 and unknown gene and g.27486.CDS.833 and g.27486.CDS.833

2. Geranyltranstransferase (GRTT), EC 2.5.1.10
   Geranyl diphosphate + Isopentenyl diphosphate -> Farnesyl diphosphate + Diphosphate  (cytosol)
   Genes: (unknown gene and g.27486.CDS.833 and g.27486.CDS.833 and g.27486.CDS.833) or g.27486.CDS.833

3. Farnesyltranstransferase (FRTT), EC 2.5.1.29
   Farnesyl diphosphate + Isopentenyl diphosphate -> 2-trans,6-trans,10-trans-geranylgeranyl diphosphate(3-) + Diphosphate  (cytosol)
   Genes: g.27486.CDS.833 or g.27486.CDS.988

4. Farnesyltranstransferase (Trans, Trans, Cis-Geranylgeranyl Diphosphate-Generating) (FT), EC 2.5.1.-
   Farnesyl diphosphate + Isopentenyl diphosphate -> Diphosphate + trans,trans,cis-Geranylgeranyl diphosphate  (cytosol)
   Genes: g.27486.CDS.1745

Genes: g.27486.CDS.833, g.27486.CDS.988, g.27486.CDS.1745